One subsystem of EMBL GEMs Sellimonas intestinalis BR72, a genome-scale metabolic model of Sellimonas intestinalis BR72: 21 reactions and 10 genes.
The model file names no subsystems; reactions are grouped by the subsystem or pathway that their identifiers have in BiGG, VMH, KEGG or MetaCyc, so a group may be only a fragment of its pathway.

- S-Adenosyl-L-homocysteine + H2O <-> Adenosine + L-Homocysteine in the cytosol. Adenosylhomocysteinase (EC 3.3.1.1), no gene assigned.
- 5-Methyltetrahydrofolate + L-Homocysteine -> H+ + L-Methionine + 5,6,7,8-Tetrahydrofolate in the cytosol. Methionine synthase (EC 2.1.1.13), encoded by ACI3DL_RS04450.
- ATP + H2O + L-Methionine -> S-Adenosyl-L-methionine + Phosphate + Diphosphate in the cytosol. Methionine adenosyltransferase (EC 2.5.1.6), encoded by metK.
- H2O + L-Methionine -> 2-Oxobutanoate + Ammonium + Methanethiol in the cytosol. Methionine g lyase (EC 4.4.1.11), encoded by ACI3DL_RS05820.
- Hydrogen peroxide + L-Methionine -> H2O + L-Methionine Sulfoxide in the cytosol. Methionine oxidation (spontaneous), spontaneous (no gene).
- L-Methionine Sulfoxide + Reduced thioredoxin -> H2O + L-Methionine + Oxidized thioredoxin in the cytosol. L-methionine-S-oxide reductase (EC 1.8.4.14), no gene assigned.
- Hydrogen peroxide + L-Methionine -> H2O + L-methionine-R-sulfoxide in the cytosol. Methionine oxidation 2 (spontaneous), spontaneous (no gene).
- L-methionine-R-sulfoxide + Reduced thioredoxin -> H2O + L-Methionine + Oxidized thioredoxin in the cytosol. L-methionine-R-sulfoxide reductase (EC 1.8.4.14), no gene assigned.
- S-Adenosyl-L-homocysteine + H2O -> Adenine + S-Ribosyl-L-homocysteine in the cytosol. S-adenosylhomocysteine nucleosidase (EC 3.2.2.9), encoded by ACI3DL_RS14665.
- S-Ribosyl-L-homocysteine -> 4,5-dihydroxy-2,3-pentanedione + L-Homocysteine in the cytosol. S-ribosylhomocysteine cleavage enzyme (EC 4.4.1.21), encoded by ACI3DL_RS06470.
- 4,5-dihydroxy-2,3-pentanedione -> (2R,4S)-2-methyl-2,4-dihydroxydihydrofuran-3-one in the cytosol. 4,5-dihydroxy-2,3-pentanedione cyclization (spontaneous), spontaneous (no gene).
- H2O + (2R,4S)-2-methyl-2,4-dihydroxydihydrofuran-3-one -> (2R,4S)-2-methyl-2,3,3,4-tetrahydroxytetrahydrofuran in the cytosol. (2R,4S)-2-methyl-2,3,3,4-tetrahydroxytetrahydrofuran synthesis (spontaneous), spontaneous (no gene).
- Acetyl-CoA + L-Homoserine <-> CoA + O Acetyl L homoserine in the cytosol. Homoserine O trans acetylase (EC 2.3.1.31), encoded by metA or ACI3DL_RS11175.
- Hydrogen sulfide + O Acetyl L homoserine -> Acetate + H+ + L-Homocysteine in the cytosol. O acetylhomoserine  thiol  lyase (EC 2.5.1.49), encoded by ACI3DL_RS00740 or ACI3DL_RS05400 or ACI3DL_RS11175.
- L-Cysteine + O Acetyl L homoserine -> Acetate + L-Cystathionine + H+ in the cytosol. Metb1 (EC 2.5.1.48), encoded by ACI3DL_RS00740.
- L-Cystathionine + H2O -> 2-Oxobutanoate + L-Cysteine + Ammonium in the cytosol. Cystathionine g lyase (EC 4.4.1.1), encoded by ACI3DL_RS00740.
- L-Cysteine + O-Succinyl-L-homoserine -> L-Cystathionine + H+ + Succinate in the cytosol. O-succinylhomoserine lyase (L-cysteine) (EC 2.5.1.48), encoded by ACI3DL_RS00740.
- L-Cystathionine + H2O -> L-Homocysteine + Ammonium + Pyruvate in the cytosol. Cystathionine b-lyase (EC 4.4.1.8), encoded by ACI3DL_RS00740 or ACI3DL_RS13420.
- L-Homoserine + Succinyl-CoA -> CoA + O-Succinyl-L-homoserine in the cytosol. Homoserine O-succinyltransferase (EC 2.3.1.46), encoded by metA.
- Hydrogen sulfide + O-Succinyl-L-homoserine -> H+ + L-Homocysteine + Succinate in the cytosol. O-succinylhomoserine lyase (H2S) (EC 2.5.1.48), encoded by ACI3DL_RS00740 or ACI3DL_RS11175.
- H2O + O-Succinyl-L-homoserine -> 2-Oxobutanoate + H+ + Ammonium + Succinate in the cytosol. O succinylhomoserine lyase  elimination   reversible (EC 4.2.99.9), encoded by ACI3DL_RS00740.

Subsystem: Methionine Metabolism